Pentose phosphate pathway in an organism or community that the file does not name
Subsystem of ModelinRefCondition_pre6a (SystemsBioinformatics/cbmpy), a genome-scale metabolic model of an organism or community that the file does not name. It holds 12 reactions.
The model file names no subsystems; reactions are grouped by the subsystem or pathway that their identifiers have in BiGG, VMH, KEGG or MetaCyc, so a group may be only a fragment of its pathway.

- D-Glucose 6-phosphate + NADP+ -> H+ + NADPH + 6-phospho-D-glucono-1,5-lactone in the cytosol. beta-D-Glucose-6-phosphate_NADP+ 1-oxoreductase (EC 1.1.1.363, 1.1.1.49), no gene assigned.
- H2O + 6-phospho-D-glucono-1,5-lactone -> H+ + 6-Phospho-D-gluconate in the cytosol. 6-phosphogluconolactonase (EC 3.1.1.31), no gene assigned.
- NADP+ + 6-Phospho-D-gluconate -> CO2 + NADPH + D-Ribulose 5-phosphate in the cytosol. phosphogluconate dehydrogenase (EC 1.1.1.351, 1.1.1.44), no gene assigned.
- alpha-D-Ribose 5-phosphate <-> D-Ribulose 5-phosphate in the cytosol. ribose-5-phosphate isomerase (EC 5.3.1.6), no gene assigned.
- D-Ribulose 5-phosphate <-> D-Xylulose 5-phosphate in the cytosol. ribulose 5-phosphate 3-epimerase (EC 5.1.3.1), no gene assigned.
- alpha-D-Ribose 5-phosphate + D-Xylulose 5-phosphate <-> Glyceraldehyde 3-phosphate + Sedoheptulose 7-phosphate in the cytosol. transketolase (EC 2.2.1.1), no gene assigned.
- Glyceraldehyde 3-phosphate + Sedoheptulose 7-phosphate <-> D-Erythrose 4-phosphate + D-Fructose 6-phosphate in the cytosol. transaldolase (EC 2.2.1.2), no gene assigned.
- Sedoheptulose 1,7-bisphosphate <-> D-Erythrose 4-phosphate + Dihydroxyacetone phosphate in the cytosol. Sedoheptulose 1,7-bisphosphate D-glyceraldehyde-3-phosphate-lyase (EC 4.1.2, 4.1.2.13), no gene assigned.
- D-Erythrose 4-phosphate + D-Xylulose 5-phosphate <-> Glyceraldehyde 3-phosphate + D-Fructose 6-phosphate in the cytosol. transketolase(2) (EC 2.2.1.1), no gene assigned.
- ATP + Sedoheptulose 7-phosphate -> ADP + H+ + Sedoheptulose 1,7-bisphosphate in the cytosol. phosphofructokinase (s7p) (EC 2.7.1, 2.7.1.11), no gene assigned.
- H2O + Sedoheptulose 1,7-bisphosphate -> Phosphate + Sedoheptulose 7-phosphate in the cytosol. sedoheptulose-bisphosphatase (EC 3.1.3.11, 3.1.3.37), no gene assigned.
- D-Glucose 6-phosphate + NADP+ -> H+ + NADPH + 6-phospho-D-glucono-1,5-lactone in the cytosol. glucose 6-phosphate dehydrogenase, no gene assigned.